382_genome (pavan-kumar-s/community_modelling): 3-methylbutanol biosynthesis (engineered)
Organism: an organism or community that the file does not name
24 reactions and 12 genes.

1. Ethanol:NAD+ oxidoreductase, EC 1.1.1.1
   NAD + Ethanol <=> H+ + NADH + Acetaldehyde  (cytosol)
   Genes: NODE_1_81188_80187

2. (2R,3S)-3-methylmalate:NAD+ oxidoreductase, EC 1.1.1.85
   NAD + D-erythro-3-Methylmalate => CO2 + NADH + 2-Oxobutyrate  (cytosol)
   Genes: NODE_1_3368821_3367751

3. Glycerol:NAD+ oxidoreductase, EC 1.1.1.1
   NAD + Glycerol <=> H+ + NADH + D-Glyceraldehyde  (cytosol)
   Genes: NODE_1_81188_80187 or NODE_1_350807_349956 or NODE_1_3610190_3609360 or NODE_1_1691403_1692242

4. acetyl-CoA:3-methyl-2-oxobutanoate C-acetyltransferase (thioester-hydrolysing, carboxymethyl-forming), EC 2.3.3.13, 4.1.3.12
   H2O + Acetyl-CoA + 3-Methyl-2-oxobutanoate => H+ + CoA + 2-Isopropylmalate  (cytosol)
   Genes: NODE_1_3370398_3368830

5. 2-Isopropylmalate hydro-lyase, EC 4.2.1.33
   2-Isopropylmalate <=> H2O + 2-Isopropylmaleate  (cytosol)
   Genes: NODE_1_3367727_3366324 and NODE_1_3366310_3365723

6. 3-Isopropylmalate hydro-lyase, EC 4.2.1.33
   3-Isopropylmalate <=> H2O + 2-Isopropylmaleate  (cytosol)
   Genes: NODE_1_3367727_3366324 and NODE_1_3366310_3365723

7. 3-isopropylmalate dehydratase, EC 4.2.1.33
   2-Isopropylmalate <=> 3-Isopropylmalate  (cytosol)
   Genes: NODE_1_3367727_3366324 and NODE_1_3366310_3365723

8. 3-Isopropylmalate:NAD+ oxidoreductase, EC 1.1.1.85
   NAD + 3-Isopropylmalate <=> H+ + NADH + 2-isopropyl-3-oxosuccinate  (cytosol)
   Genes: NODE_1_3368821_3367751

9. 3-isopropylmalate dehydrogenase, EC 1.1.1.85
   NAD + 3-Isopropylmalate => CO2 + NADH + 4MOP  (cytosol)
   Genes: NODE_1_3368821_3367751

10. Retinol:NAD+ oxidoreductase, EC 1.1.1.105
   NAD + Retinol <=> H+ + NADH + Retinal  (cytosol)
   Genes: NODE_1_3810557_3809751 or NODE_1_81188_80187

11. Propane-1,3-diol:NAD+ 1-oxidoreductase, EC 1.1.1.1
   H+ + NADH + Propanal <=> NAD + Optal  (cytosol)
   Genes: NODE_1_81188_80187 or NODE_1_2307290_2306157 or NODE_1_1412521_1411376 or NODE_1_1089688_1088564

12. Phenylethylalcohol:NAD+ oxidoreductase, EC 1.1.1.1
   NAD + 2-phenylethanol <=> H+ + NADH + alpha-Tolualdehyde  (cytosol)
   Genes: NODE_1_81188_80187

13. 4-Hydroxyphenylethanol:NAD+ oxidoreductase, EC 1.1.1.1
   NAD + Tyrosol <=> H+ + NADH + 4-Hydroxyphenylacetaldehyde  (cytosol)
   Genes: NODE_1_81188_80187

14. rxn03282, EC 1.1.1.1
   NAD + 5beta-Cholestane-3alpha,7alpha,26-triol <=> H+ + NADH + 3alpha,7alpha-Dihydroxy-5beta-cholestan-26-al  (cytosol)
   Genes: NODE_1_81188_80187

15. 3,4-Dihydroxyphenylethyleneglycol:NAD+ oxidoreductase, EC 1.1.1.1
   NAD + 3,4-Dihydroxyphenylethyleneglycol <=> H+ + NADH + 3,4-Dihydroxymandelaldehyde  (cytosol)
   Genes: NODE_1_81188_80187

16. 3-Methylbutanol:NAD(P) oxidoreductase, EC 1.1.1.1
   NAD + Isoamyl alcohol <=> H+ + NADH + 3-Methylbutanal  (cytosol)
   Genes: NODE_1_81188_80187

17. 1-hydroxymethylnaphthalene:NAD+ oxidoreductase, EC 1.1.1.1
   NAD + 1-Naphthalenemethanol <=> H+ + NADH + 1-Naphthaldehyde  (cytosol)
   Genes: NODE_1_81188_80187

18. (2-naphthyl)methanol:NAD+ oxidoreductase, EC 1.1.1.1
   NAD + (2-Naphthyl)methanol <=> H+ + NADH + 2-Naphthaldehyde  (cytosol)
   Genes: NODE_1_81188_80187

19. Trichloroethanol:NAD+ oxidoreductase, EC 1.1.1.1
   H+ + NADH + Chloral hydrate => H2O + NAD + Trichloroethanol  (cytosol)
   Genes: NODE_1_81188_80187

20. alcophosphamide:NAD+ oxidoreductase, EC 1.1.1.1
   H+ + NADH + Aldophosphamide <=> NAD + Alcophosphamide  (cytosol)
   Genes: NODE_1_81188_80187

21. 2-phenyl-1,3-propanediol monocarbamate:NAD+ oxidoreductase, EC 1.1.1.1
   NAD + 2-Phenyl-1,3-propanediol monocarbamate <=> H+ + NADH + 3-Carbamoyl-2-phenylpropionaldehyde  (cytosol)
   Genes: NODE_1_81188_80187

22. 4-hydroxy-5-phenyltetrahydro-1,3-oxazin-2-one:NAD+ oxidoreductase, EC 1.1.1.1
   NAD + 4-Hydroxy-5-phenyltetrahydro-1,3-oxazin-2-one <=> H+ + NADH + 5-Phenyl-1,3-oxazinane-2,4-dione  (cytosol)
   Genes: NODE_1_81188_80187

23. trans-3-Chloro-2-propene-1-ol:NAD+ oxidoreductase, EC 1.1.1.1
   NAD + trans-3-Chloro-2-propene-1-ol <=> H+ + NADH + 3-Chloroallyl aldehyde  (cytosol)
   Genes: NODE_1_81188_80187

24. cis-3-Chloro-2-propene-1-ol:NAD+ oxidoreductase, EC 1.1.1.1
   NAD + cis-3-Chloro-2-propene-1-ol <=> H+ + NADH + cis-3-Chloroallyl aldehyde  (cytosol)
   Genes: NODE_1_81188_80187

Genes: NODE_1_81188_80187, NODE_1_3368821_3367751, NODE_1_350807_349956, NODE_1_3610190_3609360, NODE_1_1691403_1692242, NODE_1_3370398_3368830, NODE_1_3810557_3809751, NODE_1_2307290_2306157, NODE_1_1412521_1411376, NODE_1_1089688_1088564, NODE_1_3367727_3366324, NODE_1_3366310_3365723